bin2.mdl (vicru93/Community-scale-metabolic-modelling-in-AD): Transport, Inner Membrane
Organism: an organism or community that the file does not name
5 reactions.
The model file names no subsystems; reactions are grouped by the subsystem or pathway that their identifiers have in BiGG, VMH, KEGG or MetaCyc, so a group may be only a fragment of its pathway.

1. acetate reversible transport via proton symport, EC 2.A.1.13.-
   Acetate [extracellular space] + H+ [extracellular space] <-> Acetate [cytosol] + H+ [cytosol]

2. formate transport in via proton symport
   Formate [extracellular space] + H+ [extracellular space] <-> Formate [cytosol] + H+ [cytosol]

3. THRt2
   H+ [extracellular space] + L-Threonine [extracellular space] -> H+ [cytosol] + L-Threonine [cytosol]

4. nonpolar-amino-acid-transporting ATPase, EC 3.6.3.22
   H2O [cytosol] + ATP [cytosol] + L-Methionine [extracellular space] -> ADP [cytosol] + Phosphate [cytosol] + L-Methionine [cytosol] + H+ [cytosol]

5. ATP phosphohydrolase (polar-amino-acid-importing), EC 3.6.3.21
   H2O [cytosol] + ATP [cytosol] + L-Glutamate [extracellular space] -> ADP [cytosol] + Phosphate [cytosol] + L-Glutamate [cytosol] + H+ [cytosol]